# Microbial metabolism in diverse environments - Pseudonocardia sp. EC080625-04 (part 1 of 3)
KEGG pathway psee01120
Organism: Pseudonocardia sp. EC080625-04 (Prokaryotes > Bacteria > Actinomycetota > Pseudonocardia)
Projected from a reference pathway through KEGG orthologs, so not all of it need apply to this organism.
Class: Pathway map

Reductive pentose phosphate cycle (Calvin cycle) (module M00165, complete in this genome)
1. CO2 + D-Ribulose 1,5-bisphosphate <=> 3-Phospho-D-glycerate. D-Ribulose 1,5-bisphosphate + CO2 + H2O <=> 2 3-Phospho-D-glycerate (R00024, EC 4.1.1.39). Catalysed by ribulose-bisphosphate carboxylase large chain: rbcL (FRP1_03415); ribulose-bisphosphate carboxylase small chain: FRP1_03410.
2. 3-Phospho-D-glycerate <=> 3-Phospho-D-glyceroyl phosphate. ATP + 3-Phospho-D-glycerate <=> ADP + 3-Phospho-D-glyceroyl phosphate (R01512, EC 2.7.2.3). Catalysed by phosphoglycerate kinase: pgk (FRP1_09390).
3. 3-Phospho-D-glyceroyl phosphate <=> D-Glyceraldehyde 3-phosphate. D-Glyceraldehyde 3-phosphate + Orthophosphate + NAD+ <=> 3-Phospho-D-glyceroyl phosphate + NADH + H+ (R01061, EC 1.2.1.12). Catalysed by glyceraldehyde 3-phosphate dehydrogenase (phosphorylating): FRP1_09385.
4. D-Glyceraldehyde 3-phosphate <=> Glycerone phosphate (R01015, EC 5.3.1.1). Catalysed by triosephosphate isomerase (TIM): FRP1_09395.
5. D-Glyceraldehyde 3-phosphate + Glycerone phosphate <=> D-Fructose 1,6-bisphosphate. D-Fructose 1,6-bisphosphate <=> Glycerone phosphate + D-Glyceraldehyde 3-phosphate (R01068, EC 4.1.2.13). Catalysed by fructose-bisphosphate aldolase, class I: FRP1_13205; fructose-bisphosphate aldolase, class II: FRP1_27225.
6. D-Fructose 1,6-bisphosphate <=> D-Fructose 6-phosphate. D-Fructose 1,6-bisphosphate + H2O <=> D-Fructose 6-phosphate + Orthophosphate (R00762, EC 3.1.3.11). Catalysed by fructose-1,6-bisphosphatase II: FRP1_13210, FRP1_13260, FRP1_22345.
7. D-Fructose 6-phosphate + D-Glyceraldehyde 3-phosphate <=> D-Erythrose 4-phosphate + D-Xylulose 5-phosphate (R01067, EC 2.2.1.1). Catalysed by transketolase: FRP1_09460, FRP1_13270, FRP1_21530, FRP1_21535.
8. D-Erythrose 4-phosphate + Glycerone phosphate <=> Sedoheptulose 1,7-bisphosphate. Sedoheptulose 1,7-bisphosphate <=> Glycerone phosphate + D-Erythrose 4-phosphate (R01829, EC 4.1.2.13). Catalysed by fructose-bisphosphate aldolase, class I: FRP1_13205; fructose-bisphosphate aldolase, class II: FRP1_27225.
9. From the product of step 7: D-Erythrose 4-phosphate + D-Fructose 6-phosphate <=> Sedoheptulose 7-phosphate + D-Glyceraldehyde 3-phosphate. Sedoheptulose 7-phosphate + D-Glyceraldehyde 3-phosphate <=> D-Erythrose 4-phosphate + D-Fructose 6-phosphate (R08575, EC 2.2.1.2). Catalysed by transaldolase: FRP1_09455.
10. From the product of step 8: Sedoheptulose 1,7-bisphosphate <=> Sedoheptulose 7-phosphate. Reaction R01845. No gene is listed for this step.
11. Sedoheptulose 7-phosphate + D-Glyceraldehyde 3-phosphate <=> D-Ribose 5-phosphate + D-Xylulose 5-phosphate (R01641, EC 2.2.1.1). Catalysed by transketolase: FRP1_09460, FRP1_13270, FRP1_21530, FRP1_21535.
12. D-Ribose 5-phosphate <=> D-Ribulose 5-phosphate (R01056, EC 5.3.1.6). Catalysed by ribose 5-phosphate isomerase B: FRP1_04475, FRP1_13315, FRP1_24310.
13. From the product of step 11: D-Xylulose 5-phosphate <=> D-Ribulose 5-phosphate. D-Ribulose 5-phosphate <=> D-Xylulose 5-phosphate (R01529, EC 5.1.3.1). Catalysed by ribulose-phosphate 3-epimerase: FRP1_09325, FRP1_13280.
14. D-Ribulose 5-phosphate <=> D-Ribulose 1,5-bisphosphate. ATP + D-Ribulose 5-phosphate <=> ADP + D-Ribulose 1,5-bisphosphate (R01523, EC 2.7.1.19). Catalysed by phosphoribulokinase: FRP1_03430.

Pentose phosphate pathway (Pentose phosphate cycle) (module M00004, complete in this genome)
1. beta-D-Glucose 6-phosphate <=> D-Glucono-1,5-lactone 6-phosphate. beta-D-Glucose 6-phosphate + NADP+ <=> D-Glucono-1,5-lactone 6-phosphate + NADPH + H+ (R02736, EC 1.1.1.363, 1.1.1.49). Catalysed by glucose-6-phosphate 1-dehydrogenase: FRP1_09445, FRP1_10505, FRP1_22820. Alternatively: beta-D-Glucose 6-phosphate + NAD+ <=> D-Glucono-1,5-lactone 6-phosphate + NADH + H+ (R10907, EC 1.1.1.363). Catalysed by glucose-6-phosphate 1-dehydrogenase: FRP1_09445, FRP1_10505, FRP1_22820.
2. D-Glucono-1,5-lactone 6-phosphate <=> 6-Phospho-D-gluconate. D-Glucono-1,5-lactone 6-phosphate + H2O <=> 6-Phospho-D-gluconate (R02035, EC 3.1.1.31). Catalysed by 6-phosphogluconolactonase: FRP1_09435.
3. 6-Phospho-D-gluconate <=> D-Ribulose 5-phosphate. 6-Phospho-D-gluconate + NADP+ <=> D-Ribulose 5-phosphate + CO2 + NADPH + H+ (R01528, EC 1.1.1.44). Catalysed by 6-phosphogluconate dehydrogenase: FRP1_19635, FRP1_26360. Alternatively: 6-Phospho-D-gluconate + NAD+ <=> D-Ribulose 5-phosphate + CO2 + NADH + H+ (R10221, EC 1.1.1.343). Catalysed by 6-phosphogluconate dehydrogenase: FRP1_19635, FRP1_26360.
4. D-Ribulose 5-phosphate <=> D-Xylulose 5-phosphate. Reaction R01529 (FRP1_09325, FRP1_13280), as in step 13 of module M00165.
5. From the product of step 3: D-Ribulose 5-phosphate <=> D-Ribose 5-phosphate. Reaction R01056 (FRP1_04475, FRP1_13315, FRP1_24310), as in step 12 of module M00165.
6. D-Ribose 5-phosphate + D-Xylulose 5-phosphate <=> Sedoheptulose 7-phosphate + D-Glyceraldehyde 3-phosphate. Reaction R01641 (FRP1_09460, FRP1_13270, FRP1_21530, FRP1_21535), as in step 11 of module M00165.
7. Sedoheptulose 7-phosphate + D-Glyceraldehyde 3-phosphate <=> D-Erythrose 4-phosphate + D-Fructose 6-phosphate. Reaction R08575 (FRP1_09455), as in step 9 of module M00165.
8. D-Erythrose 4-phosphate + D-Xylulose 5-phosphate <=> D-Fructose 6-phosphate + D-Glyceraldehyde 3-phosphate. Reaction R01067 (FRP1_09460, FRP1_13270, FRP1_21530, FRP1_21535), as in step 7 of module M00165.
9. D-Fructose 6-phosphate <=> alpha-D-Glucose 6-phosphate. alpha-D-Glucose 6-phosphate <=> D-Fructose 6-phosphate (R13199, EC 5.3.1.9). Catalysed by glucose-6-phosphate isomerase: FRP1_07420, FRP1_09450.
10. alpha-D-Glucose 6-phosphate <=> beta-D-Glucose 6-phosphate (R02739, EC 5.3.1.9). Catalysed by glucose-6-phosphate isomerase: FRP1_07420, FRP1_09450.

Ectoine biosynthesis, aspartate => ectoine (module M00033, complete in this genome)
1. L-Aspartate <=> 4-Phospho-L-aspartate. ATP + L-Aspartate <=> ADP + 4-Phospho-L-aspartate (R00480, EC 2.7.2.4). Catalysed by aspartate kinase: FRP1_24650.
2. 4-Phospho-L-aspartate <=> L-Aspartate 4-semialdehyde. L-Aspartate 4-semialdehyde + Orthophosphate + NADP+ <=> 4-Phospho-L-aspartate + NADPH + H+ (R02291, EC 1.2.1.11). Catalysed by aspartate-semialdehyde dehydrogenase: FRP1_24645.
3. L-Aspartate 4-semialdehyde <=> L-2,4-Diaminobutanoate. L-Glutamate + L-Aspartate 4-semialdehyde <=> 2-Oxoglutarate + L-2,4-Diaminobutanoate (R06977, EC 2.6.1.76). Catalysed by diaminobutyrate-2-oxoglutarate transaminase: FRP1_28530.
4. L-2,4-Diaminobutanoate <=> N(gamma)-Acetyldiaminobutyrate. L-2,4-Diaminobutanoate + Acetyl-CoA <=> N(gamma)-Acetyldiaminobutyrate + CoA (R06978, EC 2.3.1.178). Catalysed by L-2,4-diaminobutyric acid acetyltransferase: FRP1_28525.
5. N(gamma)-Acetyldiaminobutyrate <=> Ectoine. N(gamma)-Acetyldiaminobutyrate <=> H2O + Ectoine (R06979, EC 4.2.1.108). Catalysed by L-ectoine synthase: ectC (FRP1_28535).

Methylcitrate cycle (module M00982, complete in this genome)
1. Oxaloacetate + Propanoyl-CoA <=> 2-Methylcitrate. 2-Methylcitrate + CoA <=> Propanoyl-CoA + Oxaloacetate + H2O (R00931, EC 2.3.3.5). Catalysed by 2-methylcitrate synthase: FRP1_00550.
2. 2-Methylcitrate <=> 2-Methyl-trans-aconitate. Reaction R11263. No gene is listed for this step.
3. 2-Methyl-trans-aconitate <=> (Z)-But-2-ene-1,2,3-tricarboxylate. Reaction R11264. No gene is listed for this step.
Alternative to steps 2-3: 2-Methylcitrate <=> (Z)-But-2-ene-1,2,3-tricarboxylate. 2-Methylcitrate <=> (Z)-But-2-ene-1,2,3-tricarboxylate + H2O (R04424, EC 4.2.1.79). Catalysed by 2-methylcitrate dehydratase: FRP1_00560.
4. (Z)-But-2-ene-1,2,3-tricarboxylate <=> (2S,3R)-3-Hydroxybutane-1,2,3-tricarboxylate. (2S,3R)-3-Hydroxybutane-1,2,3-tricarboxylate <=> (Z)-But-2-ene-1,2,3-tricarboxylate + H2O (R04425, EC 4.2.1.99). Catalysed by aconitate hydratase A / 2-methylisocitrate dehydratase: acnA (FRP1_09695).
5. (2S,3R)-3-Hydroxybutane-1,2,3-tricarboxylate <=> Succinate. (2S,3R)-3-Hydroxybutane-1,2,3-tricarboxylate <=> Pyruvate + Succinate (R00409, EC 4.1.3.30). Catalysed by isocitrate/methylisocitrate lyase: FRP1_00520; methylisocitrate lyase: FRP1_00555, FRP1_14360.
6. Succinate <=> Fumarate. Quinone + Succinate <=> Hydroquinone + Fumarate (R02164, EC 1.3.5.1). Catalysed by succinate dehydrogenase flavoprotein subunit: sdhA (FRP1_18130), sdhA (FRP1_18145); succinate dehydrogenase iron-sulfur subunit: FRP1_18125, FRP1_18140; succinate dehydrogenase cytochrome b subunit: FRP1_18150.
7. Fumarate <=> (S)-Malate. (S)-Malate <=> Fumarate + H2O (R01082, EC 4.2.1.2). Catalysed by fumarate hydratase, class I: FRP1_15855; fumarate hydratase, class II: aspA (FRP1_22350).
8. (S)-Malate <=> Oxaloacetate. (S)-Malate + NAD+ <=> Oxaloacetate + NADH + H+ (R00342, EC 1.1.1.37). Catalysed by malate dehydrogenase: FRP1_15150.

Formaldehyde assimilation, ribulose monophosphate pathway (module M00345, complete in this genome)
1. D-Ribulose 5-phosphate + Formaldehyde <=> D-arabino-Hex-3-ulose 6-phosphate (R05338, EC 4.1.2.43). Catalysed by 3-hexulose-6-phosphate synthase: FRP1_13235, FRP1_13275.
2. D-arabino-Hex-3-ulose 6-phosphate <=> D-Fructose 6-phosphate (R05339, EC 5.3.1.27). Catalysed by 6-phospho-3-hexuloisomerase: FRP1_13265.
3. D-Fructose 6-phosphate <=> D-Fructose 1,6-bisphosphate. ATP + D-Fructose 6-phosphate <=> ADP + D-Fructose 1,6-bisphosphate (R00756, EC 2.7.1.11). Catalysed by 6-phosphofructokinase 1: FRP1_13255, FRP1_27870.
4. D-Fructose 1,6-bisphosphate <=> D-Glyceraldehyde 3-phosphate. Reaction R01068 (FRP1_13205, FRP1_27225), as in step 5 of module M00165.

Entner-Doudoroff pathway, glucose-6P => glyceraldehyde-3P + pyruvate (module M00008, complete in this genome)
1. beta-D-Glucose 6-phosphate <=> D-Glucono-1,5-lactone 6-phosphate. Reaction R02736 (FRP1_09445, FRP1_10505, FRP1_22820), as in step 1 of module M00004.
2. D-Glucono-1,5-lactone 6-phosphate <=> 6-Phospho-D-gluconate. Reaction R02035 (FRP1_09435), as in step 2 of module M00004.
3. 6-Phospho-D-gluconate <=> 2-Dehydro-3-deoxy-6-phospho-D-gluconate. 6-Phospho-D-gluconate <=> 2-Dehydro-3-deoxy-6-phospho-D-gluconate + H2O (R02036, EC 4.2.1.12). Catalysed by phosphogluconate dehydratase: FRP1_10525.
4. 2-Dehydro-3-deoxy-6-phospho-D-gluconate <=> D-Glyceraldehyde 3-phosphate + Pyruvate (R05605, EC 4.1.2.14). Catalysed by 2-dehydro-3-deoxyphosphogluconate aldolase / (4S)-4-hydroxy-2-oxoglutarate aldolase: FRP1_09835, FRP1_10530.

Reductive citrate cycle (Arnon-Buchanan cycle) (module M00173, partly present)
1. Acetyl-CoA <=> Pyruvate. 2 Reduced ferredoxin + Acetyl-CoA + CO2 + 2 H+ <=> 2 Oxidized ferredoxin + Pyruvate + CoA (R01196, EC 1.2.7.11). Catalysed by 2-oxoglutarate/2-oxoacid ferredoxin oxidoreductase subunit alpha: FRP1_01360; 2-oxoglutarate/2-oxoacid ferredoxin oxidoreductase subunit beta: FRP1_01355.
2. Pyruvate <=> Phosphoenolpyruvate. Reaction R00199 or R00206. No gene is listed for this step.
3. Phosphoenolpyruvate <=> Oxaloacetate. Orthophosphate + Oxaloacetate <=> H2O + Phosphoenolpyruvate + CO2 (R00345, EC 4.1.1.31). Catalysed by phosphoenolpyruvate carboxylase: FRP1_27755.
Alternative to steps 2-3: Pyruvate <=> Oxaloacetate. ATP + Pyruvate + HCO3- <=> ADP + Orthophosphate + Oxaloacetate (R00344, EC 6.4.1.1). Catalysed by pyruvate carboxylase: FRP1_18985, FRP1_21075.
4. Oxaloacetate <=> (S)-Malate. Reaction R00342 (FRP1_15150), as in step 8 of module M00982.
5. (S)-Malate <=> Fumarate. Reaction R01082 (FRP1_15855, aspA), as in step 7 of module M00982.
6. Fumarate <=> Succinate. Reaction R02164 (sdhA, FRP1_18125, FRP1_18140, FRP1_18150), as in step 6 of module M00982.
7. Succinate <=> Succinyl-CoA. ATP + Succinate + CoA <=> ADP + Orthophosphate + Succinyl-CoA (R00405, EC 6.2.1.5). Catalysed by succinyl-CoA synthetase alpha subunit: FRP1_02235; succinyl-CoA synthetase beta subunit: FRP1_02230.
8. Succinyl-CoA <=> 2-Oxoglutarate. 2 Reduced ferredoxin + Succinyl-CoA + CO2 + 2 H+ <=> 2 Oxidized ferredoxin + 2-Oxoglutarate + CoA (R01197, EC 1.2.7.11, 1.2.7.3). Catalysed by 2-oxoglutarate/2-oxoacid ferredoxin oxidoreductase subunit alpha: FRP1_01360; 2-oxoglutarate/2-oxoacid ferredoxin oxidoreductase subunit beta: FRP1_01355.
9. 2-Oxoglutarate <=> Isocitrate. Isocitrate + NADP+ <=> 2-Oxoglutarate + CO2 + NADPH + H+ (R00267, EC 1.1.1.42). Catalysed by isocitrate dehydrogenase: FRP1_02300.
10. Isocitrate <=> cis-Aconitate. Isocitrate <=> cis-Aconitate + H2O (R01900, EC 4.2.1.3). Catalysed by aconitate hydratase: acnA.
11. cis-Aconitate <=> Citrate. Citrate <=> cis-Aconitate + H2O (R01325, EC 4.2.1.3). Catalysed by aconitate hydratase: acnA.
12. Citrate <=> (3S)-Citryl-CoA. Reaction R01322. No gene is listed for this step.
13. (3S)-Citryl-CoA <=> Oxaloacetate + Acetyl-CoA. Reaction R00354. No gene is listed for this step.

Phenylacetate degradation, phenylaxetate => acetyl-CoA/succinyl-CoA (module M00878, partly present)
1. Phenylacetic acid <=> Phenylacetyl-CoA. ATP + Phenylacetic acid + CoA <=> AMP + Diphosphate + Phenylacetyl-CoA (R02539, EC 6.2.1.30). Catalysed by phenylacetate-CoA ligase: FRP1_05220.
2. Phenylacetyl-CoA <=> 2-(1,2-Epoxy-1,2-dihydrophenyl)acetyl-CoA. Phenylacetyl-CoA + Oxygen + NADPH + H+ <=> 2-(1,2-Epoxy-1,2-dihydrophenyl)acetyl-CoA + H2O + NADP+ (R09838, EC 1.14.13.149). Catalysed by ring-1,2-phenylacetyl-CoA epoxidase subunit PaaA: FRP1_05195; ring-1,2-phenylacetyl-CoA epoxidase subunit PaaB: FRP1_05190; ring-1,2-phenylacetyl-CoA epoxidase subunit PaaC: FRP1_05185; ring-1,2-phenylacetyl-CoA epoxidase subunit PaaD: FRP1_05180; ring-1,2-phenylacetyl-CoA epoxidase subunit PaaE: FRP1_05175.
3. 2-(1,2-Epoxy-1,2-dihydrophenyl)acetyl-CoA <=> 2-Oxepin-2(3H)-ylideneacetyl-CoA (R09837, EC 5.3.3.18). Catalysed by 2-(1,2-epoxy-1,2-dihydrophenyl)acetyl-CoA isomerase: FRP1_05210, FRP1_10930.
4. 2-Oxepin-2(3H)-ylideneacetyl-CoA <=> 3-Oxo-5,6-dehydrosuberyl-CoA semialdehyde. 2-Oxepin-2(3H)-ylideneacetyl-CoA + H2O <=> 3-Oxo-5,6-dehydrosuberyl-CoA semialdehyde (R09836, EC 3.3.2.12). Catalysed by oxepin-CoA hydrolase / 3-oxo-5,6-dehydrosuberyl-CoA semialdehyde dehydrogenase: FRP1_05215.
5. 3-Oxo-5,6-dehydrosuberyl-CoA semialdehyde <=> 3-Oxo-5,6-dehydrosuberyl-CoA. 3-Oxo-5,6-dehydrosuberyl-CoA semialdehyde + NADP+ + H2O <=> 3-Oxo-5,6-dehydrosuberyl-CoA + NADPH + H+ (R09820, EC 1.2.1.91). Catalysed by oxepin-CoA hydrolase / 3-oxo-5,6-dehydrosuberyl-CoA semialdehyde dehydrogenase: FRP1_05215.
6. 3-Oxo-5,6-dehydrosuberyl-CoA <=> 5-Carboxy-2-pentenoyl-CoA. 3-Oxo-5,6-dehydrosuberyl-CoA + CoA <=> 5-Carboxy-2-pentenoyl-CoA + Acetyl-CoA (R09839, EC 2.3.1.223). Catalysed by 2-(1,2-epoxy-1,2-dihydrophenyl)acetyl-CoA isomerase: FRP1_05210, FRP1_10930.
7. 5-Carboxy-2-pentenoyl-CoA <=> (3S)-3-Hydroxyadipyl-CoA. 5-Carboxy-2-pentenoyl-CoA + H2O <=> (3S)-3-Hydroxyadipyl-CoA (R06942, EC 4.2.1.17). Catalysed by enoyl-CoA hydratase: FRP1_01365, FRP1_03635, FRP1_10830; 3-hydroxyacyl-CoA dehydrogenase / enoyl-CoA hydratase / 3-hydroxybutyryl-CoA epimerase: FRP1_23370.
8. (3S)-3-Hydroxyadipyl-CoA <=> 3-Oxoadipyl-CoA. (3S)-3-Hydroxyadipyl-CoA + NAD+ <=> 3-Oxoadipyl-CoA + NADH + H+ (R06941, EC 1.1.1.157, 1.1.1.35). Catalysed by 3-hydroxybutyryl-CoA dehydrogenase: FRP1_03470, FRP1_23200; 3-hydroxyacyl-CoA dehydrogenase / enoyl-CoA hydratase / 3-hydroxybutyryl-CoA epimerase: FRP1_23370.
9. 3-Oxoadipyl-CoA <=> Succinyl-CoA. Succinyl-CoA + Acetyl-CoA <=> CoA + 3-Oxoadipyl-CoA (R00829, EC 2.3.1.16). Catalysed by acetyl-CoA acyltransferase: FRP1_08375, FRP1_19925, FRP1_20740.

Ethylmalonyl pathway (module M00373, partly present)
1. Acetyl-CoA <=> Acetoacetyl-CoA. 2 Acetyl-CoA <=> CoA + Acetoacetyl-CoA (R00238, EC 2.3.1.16, 2.3.1.9). Catalysed by acetyl-CoA C-acetyltransferase: FRP1_03495, FRP1_22455, FRP1_23375, FRP1_25745, FRP1_27670, FRP1_27890; acetyl-CoA acyltransferase: FRP1_08375, FRP1_19925, FRP1_20740.
2. Acetoacetyl-CoA <=> (R)-3-Hydroxybutanoyl-CoA. (R)-3-Hydroxybutanoyl-CoA + NADP+ <=> Acetoacetyl-CoA + NADPH + H+ (R01977, EC 1.1.1.36). Catalysed by acetoacetyl-CoA reductase: FRP1_19985.
3. (R)-3-Hydroxybutanoyl-CoA <=> Crotonoyl-CoA. (R)-3-Hydroxybutanoyl-CoA <=> Crotonoyl-CoA + H2O (R03027, EC 4.2.1.55). Catalysed by 3-hydroxybutyryl-CoA dehydratase: FRP1_21170.
4. Crotonoyl-CoA <=> (2S)-Ethylmalonyl-CoA. Reaction R09291. No gene is listed for this step.
5. (2S)-Ethylmalonyl-CoA <=> (2R)-Ethylmalonyl-CoA (R09979, EC 5.1.99.1). Catalysed by methylmalonyl-CoA/ethylmalonyl-CoA epimerase: FRP1_03490.
6. (2R)-Ethylmalonyl-CoA <=> (2S)-Methylsuccinyl-CoA (R09292, EC 5.4.99.63). Catalysed by ethylmalonyl-CoA mutase: FRP1_03360.
7. (2S)-Methylsuccinyl-CoA <=> 2-Methylfumaryl-CoA. Reaction R09293. No gene is listed for this step.
8. 2-Methylfumaryl-CoA <=> L-erythro-3-Methylmalyl-CoA. Reaction R05076. No gene is listed for this step.
9. L-erythro-3-Methylmalyl-CoA <=> Propanoyl-CoA + Glyoxylate. Reaction R00934. No gene is listed for this step.
10. Glyoxylate <=> L-Malyl-CoA. Reaction R00473. No gene is listed for this step.
11. L-Malyl-CoA <=> (S)-Malate. Reaction R10612. No gene is listed for this step.
12. From the product of step 9: Propanoyl-CoA <=> (S)-Methylmalonyl-CoA. ATP + Propanoyl-CoA + HCO3- <=> ADP + Orthophosphate + (S)-Methylmalonyl-CoA (R01859, EC 6.4.1.3). Catalysed by acetyl-CoA/propionyl-CoA/long-chain acyl-CoA carboxylase, biotin carboxylase, biotin carboxyl carrier protein: FRP1_02470, FRP1_21155; propionyl-CoA/long-chain acyl-CoA carboxylase carboxyl transferase subunit: FRP1_02530; acyl-CoA carboxylase epsilon subunit: FRP1_02525.
13. (S)-Methylmalonyl-CoA <=> (R)-Methylmalonyl-CoA. (R)-Methylmalonyl-CoA <=> (S)-Methylmalonyl-CoA (R02765, EC 5.1.99.1). Catalysed by methylmalonyl-CoA/ethylmalonyl-CoA epimerase: FRP1_03490.
14. (R)-Methylmalonyl-CoA <=> Succinyl-CoA (R00833, EC 5.4.99.2). Catalysed by methylmalonyl-CoA mutase: FRP1_10770, FRP1_10775.

Lysine degradation, bacteria, L-lysine => glutarate => succinate/acetyl-CoA (module M00957, partly present)
1. L-Lysine <=> 5-Aminopentanamide. L-Lysine + Oxygen <=> 5-Aminopentanamide + CO2 + H2O (R00449, EC 1.13.12.2). Catalysed by lysine 2-monooxygenase: FRP1_25145.
2. 5-Aminopentanamide <=> 5-Aminopentanoate. 5-Aminopentanamide + H2O <=> 5-Aminopentanoate + Ammonia (R02273, EC 3.5.1.30). Catalysed by 5-aminopentanamidase: FRP1_25150.
3. 5-Aminopentanoate <=> 5-Oxopentanoate. Reaction R02274. No gene is listed for this step.
4. 5-Oxopentanoate <=> Glutarate. 5-Oxopentanoate + NAD+ + H2O <=> Glutarate + NADH + H+ (R02401, EC 1.2.1.20). Catalysed by succinate-semialdehyde dehydrogenase / glutarate-semialdehyde dehydrogenase: FRP1_10185, FRP1_12490, FRP1_17640.
5. Glutarate + 2-Oxoglutarate <=> (S)-2-Hydroxyglutarate + Succinate. Reaction R12216. No gene is listed for this step.
6. (S)-2-Hydroxyglutarate <=> 2-Oxoglutarate. (S)-2-Hydroxyglutarate + Quinone <=> 2-Oxoglutarate + Hydroquinone (R12217, EC 1.1.5.13). Catalysed by (S)-2-hydroxyglutarate dehydrogenase: FRP1_06150.
7. From the product of step 4: Glutarate <=> Glutaryl-CoA. Reaction R13035. No gene is listed for this step.
8. Glutaryl-CoA <=> Crotonoyl-CoA. Glutaryl-CoA + Electron-transferring flavoprotein <=> Crotonoyl-CoA + Reduced electron-transferring flavoprotein + CO2 (R02488, EC 1.3.8.6). Catalysed by glutaryl-CoA dehydrogenase: FRP1_10395, FRP1_16430, FRP1_17565, FRP1_23805.
9. Crotonoyl-CoA <=> (S)-3-Hydroxybutanoyl-CoA. (S)-3-Hydroxybutanoyl-CoA <=> Crotonoyl-CoA + H2O (R03026, EC 4.2.1.17). Catalysed by enoyl-CoA hydratase: FRP1_01365, FRP1_03635, FRP1_10830; 3-hydroxyacyl-CoA dehydrogenase / enoyl-CoA hydratase / 3-hydroxybutyryl-CoA epimerase: FRP1_23370.
10. (S)-3-Hydroxybutanoyl-CoA <=> Acetoacetyl-CoA. (S)-3-Hydroxybutanoyl-CoA + NAD+ <=> Acetoacetyl-CoA + NADH + H+ (R01975, EC 1.1.1.35). Catalysed by 3-hydroxyacyl-CoA dehydrogenase / enoyl-CoA hydratase / 3-hydroxybutyryl-CoA epimerase: FRP1_23370.
11. Acetoacetyl-CoA <=> Acetyl-CoA. Reaction R00238 (FRP1_03495, FRP1_22455, FRP1_23375, FRP1_25745, FRP1_27670, FRP1_27890, FRP1_08375, FRP1_19925, FRP1_20740), as in step 1 of module M00373.

Formaldehyde assimilation, serine pathway (module M00346, partly present)
1. Glycine <=> L-Serine. 5,10-Methylenetetrahydrofolate + Glycine + H2O <=> Tetrahydrofolate + L-Serine (R00945, EC 2.1.2.1). Catalysed by glycine hydroxymethyltransferase: FRP1_03280, FRP1_29015.
2. L-Serine <=> Hydroxypyruvate. L-Serine + Glyoxylate <=> Hydroxypyruvate + Glycine (R00588, EC 2.6.1.45). Catalysed by alanine-glyoxylate transaminase / serine-glyoxylate transaminase / serine-pyruvate transaminase: FRP1_06960.
3. Hydroxypyruvate <=> D-Glycerate. Reaction R01388. No gene is listed for this step.
4. D-Glycerate <=> 2-Phospho-D-glycerate. D-Glycerate + ATP <=> 2-Phospho-D-glycerate + ADP (R08572, EC 2.7.1.165). Catalysed by glycerate 2-kinase: FRP1_09785.
5. 2-Phospho-D-glycerate <=> Phosphoenolpyruvate. 2-Phospho-D-glycerate <=> Phosphoenolpyruvate + H2O (R00658, EC 4.2.1.11). Catalysed by enolase 1/2/3: eno (FRP1_22585).
6. Phosphoenolpyruvate <=> Oxaloacetate. Reaction R00345 (FRP1_27755), as in step 3 of module M00173.
7. Oxaloacetate <=> (S)-Malate. Reaction R00342 (FRP1_15150), as in step 8 of module M00982.
8. (S)-Malate <=> L-Malyl-CoA. Reaction R01256. No gene is listed for this step.
9. L-Malyl-CoA <=> Glyoxylate. Reaction R00473. No gene is listed for this step.
10. Glyoxylate <=> Glycine. Reaction R00588 (FRP1_06960), as in step 2 of module M00346.

Assimilatory sulfate reduction, sulfate => H2S (module M00176, partly present)
1. Sulfate <=> Adenylyl sulfate. ATP + Sulfate <=> Diphosphate + Adenylyl sulfate (R00529, EC 2.7.7.4). Catalysed by sulfate adenylyltransferase subunit 1: FRP1_06085; sulfate adenylyltransferase subunit 2: FRP1_06090.
2. Adenylyl sulfate <=> 3'-Phosphoadenylyl sulfate. Reaction R00509. No gene is listed for this step.
3. 3'-Phosphoadenylyl sulfate <=> Sulfite. Thioredoxin + 3'-Phosphoadenylyl sulfate <=> Thioredoxin disulfide + Sulfite + Adenosine 3',5'-bisphosphate (R02021, EC 1.8.4.8). Catalysed by phosphoadenosine phosphosulfate reductase: FRP1_06095.
4. Sulfite <=> Hydrogen sulfide. Hydrogen sulfide + 3 NADP+ + 3 H2O <=> Sulfite + 3 NADPH + 3 H+ (R00858, EC 1.8.1.2). Catalysed by sulfite reductase (NADPH) flavoprotein alpha-component: FRP1_04770, FRP1_05330. Alternatively: Hydrogen sulfide + 6 Oxidized ferredoxin + 3 H2O <=> Sulfite + 6 Reduced ferredoxin + 6 H+ (R00859, EC 1.8.7.1). Catalysed by sulfite reductase (ferredoxin): FRP1_06105.

Benzoate degradation, benzoate => catechol / methylbenzoate => methylcatechol (module M00551, partly present)
1. Benzoate <=> (1R,6S)-1,6-Dihydroxycyclohexa-2,4-diene-1-carboxylate. Benzoate + NADH + H+ + Oxygen <=> (1R,6S)-1,6-Dihydroxycyclohexa-2,4-diene-1-carboxylate + NAD+ (R05621, EC 1.14.12.10). Catalysed by benzoate/toluate 1,2-dioxygenase subunit alpha: FRP1_13045; benzoate/toluate 1,2-dioxygenase subunit beta: FRP1_13040; benzoate/toluate 1,2-dioxygenase reductase component: FRP1_13035.
2. (1R,6S)-1,6-Dihydroxycyclohexa-2,4-diene-1-carboxylate <=> Catechol. Reaction R00813. No gene is listed for this step.
3. New starting compound: Toluate <=> cis-1,2-Dihydroxy-4-methylcyclohexa-3,5-diene-1-carboxylate. Toluate + Oxygen + NADH + H+ <=> cis-1,2-Dihydroxy-4-methylcyclohexa-3,5-diene-1-carboxylate + NAD+ (R05290, EC 1.14.12.-). Catalysed by benzoate/toluate 1,2-dioxygenase subunit alpha: FRP1_13045; benzoate/toluate 1,2-dioxygenase subunit beta: FRP1_13040; benzoate/toluate 1,2-dioxygenase reductase component: FRP1_13035.
4. cis-1,2-Dihydroxy-4-methylcyclohexa-3,5-diene-1-carboxylate <=> 4-Methylcatechol. Reaction R05292. No gene is listed for this step.
5. New starting compound: o-Toluate <=> 1,2-Dihydroxy-6-methylcyclohexa-3,5-dienecarboxylate. o-Toluate + Oxygen + NADH + H+ <=> 1,2-Dihydroxy-6-methylcyclohexa-3,5-dienecarboxylate + NAD+ (R05428, EC 1.14.12.-). Catalysed by benzoate/toluate 1,2-dioxygenase subunit alpha: FRP1_13045; benzoate/toluate 1,2-dioxygenase subunit beta: FRP1_13040; benzoate/toluate 1,2-dioxygenase reductase component: FRP1_13035.
6. 1,2-Dihydroxy-6-methylcyclohexa-3,5-dienecarboxylate <=> 2,3-Dihydroxytoluene. Reaction R05314. No gene is listed for this step.
7. New starting compound: m-Methylbenzoate <=> 1,6-Dihydroxy-5-methylcyclohexa-2,4-dienecarboxylate. m-Methylbenzoate + NADH + Oxygen + H+ <=> 1,6-Dihydroxy-5-methylcyclohexa-2,4-dienecarboxylate + NAD+ (R05665, EC 1.14.12.-). Catalysed by benzoate/toluate 1,2-dioxygenase subunit alpha: FRP1_13045; benzoate/toluate 1,2-dioxygenase subunit beta: FRP1_13040; benzoate/toluate 1,2-dioxygenase reductase component: FRP1_13035.
8. 1,6-Dihydroxy-5-methylcyclohexa-2,4-dienecarboxylate <=> 2,3-Dihydroxytoluene. Reaction R05309. No gene is listed for this step.

Nicotinate degradation, nicotinate => fumarate (module M00622, partly present)
1. Nicotinate <=> 6-Hydroxynicotinate. Reaction R09473. No gene is listed for this step.
2. 6-Hydroxynicotinate <=> 2,5-Dihydroxypyridine. Reaction R08764. No gene is listed for this step.
3. 2,5-Dihydroxypyridine <=> N-Formylmaleamic acid. 2,5-Dihydroxypyridine + Oxygen <=> N-Formylmaleamic acid (R09125, EC 1.13.11.9). Catalysed by 2,5-dihydroxypyridine 5,6-dioxygenase: FRP1_20590.
4. N-Formylmaleamic acid <=> Maleamate. N-Formylmaleamic acid + H2O <=> Maleamate + Formate (R09126, EC 3.5.1.106). Catalysed by N-formylmaleamate deformylase: FRP1_20555.
5. Maleamate <=> Maleic acid. Maleic acid + Ammonia <=> Maleamate + H2O (R03540, EC 3.5.1.107). Catalysed by maleamate amidohydrolase: FRP1_20550.
6. Maleic acid <=> Fumarate (R01087, EC 5.2.1.1). Catalysed by maleate isomerase: FRP1_17285, FRP1_20585.

Catechol ortho-cleavage, catechol => 3-oxoadipate (module M00568, partly present)
1. Catechol <=> cis,cis-Muconate. Catechol + Oxygen <=> cis,cis-Muconate (R00817, EC 1.13.11.1). Catalysed by catechol 1,2-dioxygenase: FRP1_13060.
2. cis,cis-Muconate <=> (S)-5-Oxo-2,5-dihydrofuran-2-acetate. Reaction R06989. No gene is listed for this step.
3. (S)-5-Oxo-2,5-dihydrofuran-2-acetate <=> 2-Oxo-2,3-dihydrofuran-5-acetate (R06990, EC 5.3.3.4). Catalysed by muconolactone D-isomerase: FRP1_13065.
4. 2-Oxo-2,3-dihydrofuran-5-acetate <=> 3-Oxoadipate. 2-Oxo-2,3-dihydrofuran-5-acetate + H2O <=> 3-Oxoadipate (R02991, EC 3.1.1.24). Catalysed by 3-oxoadipate enol-lactonase: FRP1_25210.

Galacturonate degradation, bacteria, galacturonate => pyruvate + glyceraldehyde-3P (module M00631, partly present)
1. D-Galacturonate <=> D-Tagaturonate (R01983, EC 5.3.1.12). Catalysed by glucuronate isomerase: FRP1_11825.
2. D-Tagaturonate <=> D-Altronate. Reaction R02555. No gene is listed for this step.
3. D-Altronate <=> 2-Dehydro-3-deoxy-D-gluconate. Reaction R01540. No gene is listed for this step.
4. 2-Dehydro-3-deoxy-D-gluconate <=> 2-Dehydro-3-deoxy-6-phospho-D-gluconate. ATP + 2-Dehydro-3-deoxy-D-gluconate <=> ADP + 2-Dehydro-3-deoxy-6-phospho-D-gluconate (R01541, EC 2.7.1.45). Catalysed by 2-dehydro-3-deoxygluconokinase: FRP1_05260.
5. 2-Dehydro-3-deoxy-6-phospho-D-gluconate <=> Pyruvate + D-Glyceraldehyde 3-phosphate. Reaction R05605 (FRP1_09835, FRP1_10530), as in step 4 of module M00008.

Further reactions
Acetyl-CoA <=> Malonyl-CoA. ATP + Acetyl-CoA + HCO3- <=> ADP + Orthophosphate + Malonyl-CoA (R00742, EC 6.4.1.2). Catalysed by acetyl-CoA carboxylase, biotin carboxylase subunit: FRP1_11150; acetyl-CoA carboxylase biotin carboxyl carrier protein: FRP1_11145; acetyl-CoA/propionyl-CoA/long-chain acyl-CoA carboxylase, biotin carboxylase, biotin carboxyl carrier protein: FRP1_02470, FRP1_21155.
3-Hydroxypropionyl-CoA <=> Propenoyl-CoA. 3-Hydroxypropionyl-CoA <=> Propenoyl-CoA + H2O (R03045, EC 4.2.1.17). Catalysed by enoyl-CoA hydratase: FRP1_01365, FRP1_03635, FRP1_10830; 3-hydroxyacyl-CoA dehydrogenase / enoyl-CoA hydratase / 3-hydroxybutyryl-CoA epimerase: FRP1_23370.
2-Methylfumaryl-CoA <=> 3-Methylfumaryl-CoA (R09283, EC 5.4.1.3). Catalysed by 2-methylfumaryl-CoA isomerase: FRP1_10200.
2-Hydroxymuconate semialdehyde <=> 2-Hydroxy-2,4-pentadienoate. 2-Hydroxy-2,4-pentadienoate + Formate <=> 2-Hydroxymuconate semialdehyde + H2O (R02604, EC 3.7.1.9). Catalysed by 2-hydroxymuconate-semialdehyde hydrolase: FRP1_12950.
2-Hydroxy-2,4-pentadienoate <=> 4-Hydroxy-2-oxopentanoate. 2-Hydroxy-2,4-pentadienoate + H2O <=> 4-Hydroxy-2-oxopentanoate (R02601, EC 4.2.1.80). Catalysed by 2-keto-4-pentenoate hydratase: FRP1_23850.
